Arachidonic acid metabolism - Lysobacter enzymogenes C3
KEGG pathway lez00590
Organism: Lysobacter enzymogenes C3 (Prokaryotes > Bacteria > other Gammaproteobacteria > Lysobacter)
Genes are placed on KEGG's reference pathway by orthology. The organism may not use every step.
Class: Metabolism > Lipid metabolism

[Reactions]
  Phosphatidylcholine <=> Arachidonate. Phosphatidylcholine + H2O <=> 1-Acyl-sn-glycero-3-phosphocholine + Arachidonate (R01317, EC 3.1.1.4). Catalysed by phospholipase A1/A2: pldA (GLE_3065).
  Leukotriene A4 => Leukotriene B4. Leukotriene A4 + H2O <=> Leukotriene B4 (R03057, EC 3.3.2.6). Catalysed by leukotriene-A4 hydrolase: lta4h (GLE_4519).
